De Novo Triacylglycerol Biosynthesis TG(a-21:0/i-21:0/a-15:0) (SMP0038662, PW039566)

Organism: Homo sapiens
Category: Metabolite Pathway / Metabolic

Description
A triglyceride (TG, triacylglycerol, TAG, or triacylglyceride) is an ester derived from glycerol and three fatty acids. Triglycerides are the main constituents of body fat in humans and other animals, as well as vegetable fat. They are also present in the blood to enable the bidirectional transference of adipose fat and blood glucose from the liver, and are a major component of human skin oils. (Wikipedia) De novo biosynthesis of triglycerides is also known as the phosphatidic acid pathway, and it is mainly associated with the liver and adipose tissue. All membrane-localized enzymes are coloured dark green in the image. First, dihydroxyacetone phosphate (or glycerone phosphate) from glycolysis is used by the cytosolic enzyme glycerol-3-phosphate dehydrogenase [NAD(+)] to synthesize sn-glycerol 3-phosphate. Second, the mitochondrial outer membrane enzyme glycerol-3-phosphate acyltransferase esterifies an acyl-group to the sn-1 position of sn-glycerol 3-phosphate to form 1-acyl-sn-glycerol 3-phosphate (lysophosphatidic acid or LPA). The next three steps are localized to the endoplasmic reticulum membrane. The enzyme 1-acyl-sn-glycerol-3-phosphate acyltransferase converts LPA into phosphatidic acid (1,2-diacyl-sn-glycerol 3-phosphate) by esterifying an acyl-group to the sn-2 position of the glycerol backbone. Next, magnesium-dependent phosphatidate phosphatase catalyzes the conversion of phosphatidic acid into diacylglycerol. Last, the enzyme diacylglycerol O-acyltransferase synthesizes triacylglycerol from diacylglycerol and a fatty acyl-CoA.

Reactions and transport
1. NADH + Dihydroxyacetone phosphate + Hydrogen Ion => NAD + Glycerol 3-phosphate; catalysed by Glycerol-3-phosphate dehydrogenase [NAD(+)], cytoplasmic (GPD1)
2. Anteisoheneicosanoyl-CoA + Glycerol 3-phosphate => Coenzyme A + LPA(a-21:0/0:0); catalysed by Glycerol-3-phosphate acyltransferase 1, mitochondrial (GPAM)
3. Isoheneicosanoyl-CoA + LPA(a-21:0/0:0) => Coenzyme A + PA(a-21:0/i-21:0); catalysed by 1-acyl-sn-glycerol-3-phosphate acyltransferase alpha (AGPAT1)
4. Water + PA(a-21:0/i-21:0) => DG(a-21:0/i-21:0/0:0) + Phosphate; catalysed by Phosphatidate phosphatase LPIN1 (LPIN1)
5. Anteisopentadecanoyl-CoA + DG(a-21:0/i-21:0/0:0) => Coenzyme A + TG(a-21:0/i-21:0/a-15:0); catalysed by Diacylglycerol O-acyltransferase 1 (DGAT1)

Linked pathways
Glycolysis via Dihydroxyacetone phosphate

Proteins
Glycerol-3-phosphate acyltransferase 1, mitochondrial (GPAM, Q9HCL2); Glycerol-3-phosphate dehydrogenase [NAD(+)], cytoplasmic (GPD1, P21695); 1-acyl-sn-glycerol-3-phosphate acyltransferase alpha (AGPAT1, Q99943); Diacylglycerol O-acyltransferase 1 (DGAT1, O75907); Phosphatidate phosphatase LPIN1 (LPIN1, Q14693)

Metabolites
Anteisoheneicosanoyl-CoA; Anteisopentadecanoyl-CoA; Coenzyme A; DG(a-21:0/i-21:0/0:0); Dihydroxyacetone phosphate; Glycerol 3-phosphate; Hydrogen Ion; Isoheneicosanoyl-CoA; LPA(a-21:0/0:0); NAD; NADH; PA(a-21:0/i-21:0); Phosphate; TG(a-21:0/i-21:0/a-15:0); Water

References
PMID 18238778, PMID 21873652, PMID 16214399, PMID 8944226, PMID 24549054, PMID 7772607, PMID 14702039, PMID 17974005